Valine, leucine, and isoleucine metabolism in Achromobacter xylosoxidans
Subsystem of Achromobacter xylosoxidans EHC_G1409 (cristalzucsd/Achromobacter_xylosoxidans), a genome-scale metabolic model of Achromobacter xylosoxidans. It holds 16 reactions and 21 genes.
The model file names no subsystems; reactions are grouped by the subsystem or pathway that their identifiers have in BiGG, VMH, KEGG or MetaCyc, so a group may be only a fragment of its pathway.

- NAD+ + 3-Carboxy-2-hydroxy-4-methylpentanoate => H+ + NADH + 3-Carboxy-4-methyl-2-oxopentanoate in the cytoplasm. 3-isopropylmalate dehydrogenase (EC 1.1.1.85), encoded by fig|222.369.peg.4014 or fig|222.369.peg.5740.
- H+ + 3-Carboxy-4-methyl-2-oxopentanoate => 4-Methyl-2-oxopentanoate + CO2 in the cytoplasm. 2-Oxo-4-methyl-3-carboxypentanoate decarboxylation (EC 1.1.1.85), encoded by fig|222.369.peg.4014.
- 4-Methyl-2-oxopentanoate + L-Glutamate <=> 2-Oxoglutarate + L-Leucine in the cytoplasm. Leucine transaminase (EC 2.6.1.42, 2.6.1.6, 2.6.1.67), encoded by fig|222.369.peg.4336 or fig|222.369.peg.3616.
- 2-Oxoglutarate + L-Isoleucine <=> L-Glutamate + (S)-3-Methyl-2-oxopentanoate in the cytoplasm. Isoleucine transaminase (EC 2.6.1.42), encoded by fig|222.369.peg.4336 or fig|222.369.peg.3616.
- 2-Oxoglutarate + L-Valine <=> L-Glutamate + 3-Methyl-2-oxobutanoate in the cytoplasm. Valine transaminase (EC 2.6.1.42, 2.6.1.6), encoded by fig|222.369.peg.548 or fig|222.369.peg.4336 or fig|222.369.peg.4336.
- Acetyl-CoA + 3-Methyl-2-oxobutanoate + H2O => H+ + 3-Carboxy-3-hydroxy-4-methylpentanoate + CoA in the cytoplasm. 2-isopropylmalate synthase (EC 2.3.3.13), encoded by fig|222.369.peg.265 or fig|222.369.peg.1226.
- 2-Isopropylmaleate + H2O <=> 3-Carboxy-3-hydroxy-4-methylpentanoate in the cytoplasm. 2-isopropylmalate hydratase (EC 4.2.1.33), encoded by (fig|222.369.peg.637 or fig|222.369.peg.4016) and (fig|222.369.peg.4015 or fig|222.369.peg.638).
- 3-Methyl-2-oxobutanoate + L-Alanine <=> L-Valine + Pyruvate in the cytoplasm. Valine-pyruvate aminotransferase (EC 2.6.1.66), encoded by fig|222.369.peg.4959.
- H+ + 2-Oxobutanoate + Pyruvate => (S)-2-Aceto-2-hydroxybutanoate + CO2 in the cytoplasm. 2-aceto-2-hydroxybutanoate synthase (EC 2.2.1.6), encoded by (fig|222.369.peg.4440 or fig|222.369.peg.4440) and fig|222.369.peg.4441.
- H+ + (S)-2-Aceto-2-hydroxybutanoate + NADPH <=> NADP+ + (R)-2,3-Dihydroxy-3-methylpentanoate in the cytoplasm. Ketol-acid reductoisomerase (2-Acetolactate) (EC 1.1.1.86), encoded by fig|222.369.peg.4442.
- (R)-2,3-Dihydroxy-3-methylpentanoate => H2O + (S)-3-Methyl-2-oxopentanoate in the cytoplasm. Dihydroxy-acid dehydratase (2,3-dihydroxy-3-methylpentanoate) (EC 4.2.1.9), encoded by fig|222.369.peg.3300 or fig|222.369.peg.4783 or fig|222.369.peg.1223.
- H+ + 2 Pyruvate => (S)-2-Acetolactate + CO2 in the cytoplasm. Acetolactate synthase (EC 2.2.1.6), encoded by (fig|222.369.peg.4440 or fig|222.369.peg.4440) and fig|222.369.peg.4441.
- (R)-2,3-Dihydroxy-3-methylbutanoate + NADP+ <=> H+ + (S)-2-Acetolactate + NADPH in the cytoplasm. Ketol-acid reductoisomerase (2,3-dihydroxy-3-methylbutanoate) (EC 1.1.1.86, 1.1.1.383), encoded by fig|222.369.peg.4442.
- (R)-2,3-Dihydroxy-3-methylbutanoate => 3-Methyl-2-oxobutanoate + H2O in the cytoplasm. Dihydroxy-acid dehydratase (2,3-dihydroxy-3-methylbutanoate) (EC 4.2.1.9), encoded by fig|222.369.peg.3300 or fig|222.369.peg.4783 or fig|222.369.peg.1223.
- 3-Carboxy-2-hydroxy-4-methylpentanoate <=> 2-Isopropylmaleate + H2O in the cytoplasm. 3-isopropylmalate dehydratase (EC 4.2.1.33), encoded by (fig|222.369.peg.4016 or fig|222.369.peg.637) and (fig|222.369.peg.4015 or fig|222.369.peg.638).
- L-Threonine => Ammonium + 2-Oxobutanoate in the cytoplasm. L-threonine deaminase (EC 4.3.1.19), encoded by fig|222.369.peg.4448 or fig|222.369.peg.5713 or fig|222.369.peg.1367.

Genes: fig|222.369.peg.4336, fig|222.369.peg.3616, fig|222.369.peg.548, fig|222.369.peg.637, fig|222.369.peg.4016, fig|222.369.peg.4015, fig|222.369.peg.638, fig|222.369.peg.4440, fig|222.369.peg.4441, fig|222.369.peg.3300, fig|222.369.peg.4783, fig|222.369.peg.1223, fig|222.369.peg.4014, fig|222.369.peg.5740, fig|222.369.peg.4442, fig|222.369.peg.265, fig|222.369.peg.1226, fig|222.369.peg.4448, fig|222.369.peg.5713, fig|222.369.peg.1367, fig|222.369.peg.4959